One subsystem of matlab_r5 (LabFisUFV/lista-GEM), a genome-scale metabolic model of an organism or community that the file does not name: 4 reactions and 4 genes.
The model file names no subsystems; reactions are grouped by the subsystem or pathway that their identifiers have in BiGG, VMH, KEGG or MetaCyc, so a group may be only a fragment of its pathway.

reaction | equation | compartment | EC | gene rule | PMID
glutamate dehydrogenase (NAD) | H2O + L-glutamate + NAD → 2-oxoglutarate + ammonium + H+ + NADH | cytoplasm | 1.4.1.2 | ODQ69918.1 | -
glutamate dehydrogenase (NADP) | 2-oxoglutarate + ammonium + H+ + NADPH → H2O + L-glutamate + NADP(+) | cytoplasm | 1.4.1.4 | ODQ71895.1 | -
glutamine synthetase | ammonium + ATP + L-glutamate → ADP + H+ + L-glutamine + phosphate | cytoplasm | 6.3.1.2 | ODQ74363.1 | -
glutamate synthase (NADH2) | 2-oxoglutarate + H+ + L-glutamine + NADH → 2 L-glutamate + NAD | cytoplasm | 1.4.1.14 | ODQ72409.1 | -

Genes: ODQ69918.1, ODQ71895.1, ODQ72409.1, ODQ74363.1

Subsystem: Nitrogen metabolism